A KEGG organism pathway
Organism: Marinobacterium rhizophilum (Prokaryotes > Bacteria > other Gammaproteobacteria > Marinobacterium)
Derived from the reference map by orthology, which does not show that the pathway is active here.
Only part of this genome's gene assignments is listed here. (part 1 of 2)

[Reaction sequence 1]
(1) Benzoate <=> (1R,6S)-1,6-Dihydroxycyclohexa-2,4-diene-1-carboxylate. Benzoate + NADH + H+ + Oxygen <=> (1R,6S)-1,6-Dihydroxycyclohexa-2,4-diene-1-carboxylate + NAD+ (R05621, EC 1.14.12.10). Catalysed by benzoate/toluate 1,2-dioxygenase subunit beta: benB (KDW95_03775).
(2) (1R,6S)-1,6-Dihydroxycyclohexa-2,4-diene-1-carboxylate <=> Catechol. (1R,6S)-1,6-Dihydroxycyclohexa-2,4-diene-1-carboxylate + NAD+ <=> Catechol + NADH + CO2 + H+ (R00813, EC 1.3.1.25). Catalysed by dihydroxycyclohexadiene carboxylate dehydrogenase: KDW95_03785.
(3) New starting compound: Toluate <=> cis-1,2-Dihydroxy-4-methylcyclohexa-3,5-diene-1-carboxylate. Toluate + Oxygen + NADH + H+ <=> cis-1,2-Dihydroxy-4-methylcyclohexa-3,5-diene-1-carboxylate + NAD+ (R05290, EC 1.14.12.-). Catalysed by benzoate/toluate 1,2-dioxygenase subunit beta: benB.
(4) cis-1,2-Dihydroxy-4-methylcyclohexa-3,5-diene-1-carboxylate <=> 4-Methylcatechol. cis-1,2-Dihydroxy-4-methylcyclohexa-3,5-diene-1-carboxylate + NAD+ <=> 4-Methylcatechol + CO2 + NADH + H+ (R05292, EC 1.3.1.67). Catalysed by dihydroxycyclohexadiene carboxylate dehydrogenase: KDW95_03785.
(5) New starting compound: o-Toluate <=> 1,2-Dihydroxy-6-methylcyclohexa-3,5-dienecarboxylate. o-Toluate + Oxygen + NADH + H+ <=> 1,2-Dihydroxy-6-methylcyclohexa-3,5-dienecarboxylate + NAD+ (R05428, EC 1.14.12.-). Catalysed by benzoate/toluate 1,2-dioxygenase subunit beta: benB.
(6) 1,2-Dihydroxy-6-methylcyclohexa-3,5-dienecarboxylate <=> 2,3-Dihydroxytoluene. 1,2-Dihydroxy-6-methylcyclohexa-3,5-dienecarboxylate + NAD+ <=> 2,3-Dihydroxytoluene + NADH + CO2 + H+ (R05314, EC 1.3.1.68). Catalysed by dihydroxycyclohexadiene carboxylate dehydrogenase: KDW95_03785.
(7) New starting compound: m-Methylbenzoate <=> 1,6-Dihydroxy-5-methylcyclohexa-2,4-dienecarboxylate. m-Methylbenzoate + NADH + Oxygen + H+ <=> 1,6-Dihydroxy-5-methylcyclohexa-2,4-dienecarboxylate + NAD+ (R05665, EC 1.14.12.-). Catalysed by benzoate/toluate 1,2-dioxygenase subunit beta: benB.
(8) 1,6-Dihydroxy-5-methylcyclohexa-2,4-dienecarboxylate <=> 2,3-Dihydroxytoluene. 1,6-Dihydroxy-5-methylcyclohexa-2,4-dienecarboxylate + NAD+ <=> 2,3-Dihydroxytoluene + CO2 + NADH + H+ (R05309, EC 1.3.1.-). Catalysed by dihydroxycyclohexadiene carboxylate dehydrogenase: KDW95_03785.

[Reaction sequence 2]
(1) Oxaloacetate + Propanoyl-CoA <=> 2-Methylcitrate. 2-Methylcitrate + CoA <=> Propanoyl-CoA + Oxaloacetate + H2O (R00931, EC 2.3.3.5). Catalysed by 2-methylcitrate synthase: prpC (KDW95_07795).
(2) 2-Methylcitrate <=> 2-Methyl-trans-aconitate. 2-Methylcitrate <=> 2-Methyl-trans-aconitate + H2O (R11263, EC 4.2.1.117). Catalysed by 2-methylcitrate dehydratase (2-methyl-trans-aconitate forming): acnD (KDW95_07790).
(3) 2-Methyl-trans-aconitate <=> (Z)-But-2-ene-1,2,3-tricarboxylate (R11264, EC 5.3.3.-). Catalysed by 2-methylaconitate isomerase: prpF (KDW95_07785).
(4) (Z)-But-2-ene-1,2,3-tricarboxylate <=> (2S,3R)-3-Hydroxybutane-1,2,3-tricarboxylate. (2S,3R)-3-Hydroxybutane-1,2,3-tricarboxylate <=> (Z)-But-2-ene-1,2,3-tricarboxylate + H2O (R04425, EC 4.2.1.99). Catalysed by aconitate hydratase 2 / 2-methylisocitrate dehydratase: acnB (KDW95_06195); aconitate hydratase A / 2-methylisocitrate dehydratase: acnA (KDW95_21680).
(5) (2S,3R)-3-Hydroxybutane-1,2,3-tricarboxylate <=> Succinate. (2S,3R)-3-Hydroxybutane-1,2,3-tricarboxylate <=> Pyruvate + Succinate (R00409, EC 4.1.3.30). Catalysed by isocitrate/methylisocitrate lyase: KDW95_00130; methylisocitrate lyase: prpB (KDW95_07800).
(6) Succinate <=> Fumarate. Quinone + Succinate <=> Hydroquinone + Fumarate (R02164, EC 1.3.5.1). Catalysed by succinate dehydrogenase flavoprotein subunit: KDW95_09000; succinate dehydrogenase iron-sulfur subunit: KDW95_08995; succinate dehydrogenase cytochrome b subunit: sdhC (KDW95_09010); succinate dehydrogenase membrane anchor subunit: sdhD (KDW95_09005).
(7) Fumarate <=> (S)-Malate. (S)-Malate <=> Fumarate + H2O (R01082, EC 4.2.1.2). Catalysed by fumarate hydratase, class I: KDW95_10120; fumarate hydratase, class II: KDW95_20450.
(8) (S)-Malate <=> Oxaloacetate. (S)-Malate + NAD+ <=> Oxaloacetate + NADH + H+ (R00342, EC 1.1.1.37). Catalysed by malate dehydrogenase: KDW95_07635. Alternatively: (S)-Malate + Quinone <=> Oxaloacetate + Hydroquinone (R00361, EC 1.1.5.4). Catalysed by malate dehydrogenase (quinone): mqo (KDW95_09340).

[Reaction sequence 3]
(1) D-Fructose 6-phosphate + D-Glyceraldehyde 3-phosphate <=> D-Erythrose 4-phosphate + D-Xylulose 5-phosphate (R01067, EC 2.2.1.1). Catalysed by transketolase: KDW95_20865.
(2) D-Erythrose 4-phosphate + D-Fructose 6-phosphate <=> Sedoheptulose 7-phosphate + D-Glyceraldehyde 3-phosphate. Sedoheptulose 7-phosphate + D-Glyceraldehyde 3-phosphate <=> D-Erythrose 4-phosphate + D-Fructose 6-phosphate (R08575, EC 2.2.1.2). Catalysed by transaldolase: tal (KDW95_09285).
(3) Sedoheptulose 7-phosphate + D-Glyceraldehyde 3-phosphate <=> D-Ribose 5-phosphate + D-Xylulose 5-phosphate (R01641, EC 2.2.1.1). Catalysed by transketolase: KDW95_20865.
(4) D-Xylulose 5-phosphate <=> D-Ribulose 5-phosphate. D-Ribulose 5-phosphate <=> D-Xylulose 5-phosphate (R01529, EC 5.1.3.1). Catalysed by ribulose-phosphate 3-epimerase: rpe (KDW95_11515).
(5) D-Ribulose 5-phosphate <=> D-Ribose 5-phosphate. D-Ribose 5-phosphate <=> D-Ribulose 5-phosphate (R01056, EC 5.3.1.6). Catalysed by ribose 5-phosphate isomerase A: rpiA (KDW95_17085).

[Reaction sequence 4 (genes listed for only part of it)]
(1) L-Aspartate <=> 4-Phospho-L-aspartate. ATP + L-Aspartate <=> ADP + 4-Phospho-L-aspartate (R00480, EC 2.7.2.4). Catalysed by aspartate kinase: KDW95_12890, KDW95_15045.
(2) 4-Phospho-L-aspartate <=> L-Aspartate 4-semialdehyde. L-Aspartate 4-semialdehyde + Orthophosphate + NADP+ <=> 4-Phospho-L-aspartate + NADPH + H+ (R02291, EC 1.2.1.11). Catalysed by aspartate-semialdehyde dehydrogenase: KDW95_06320, asd (KDW95_06325).
(3) L-Aspartate 4-semialdehyde <=> L-2,4-Diaminobutanoate. L-Glutamate + L-Aspartate 4-semialdehyde <=> 2-Oxoglutarate + L-2,4-Diaminobutanoate (R06977, EC 2.6.1.76). Catalysed by diaminobutyrate-2-oxoglutarate transaminase: ectB (KDW95_15060).
(4) L-2,4-Diaminobutanoate <=> N(gamma)-Acetyldiaminobutyrate. L-2,4-Diaminobutanoate + Acetyl-CoA <=> N(gamma)-Acetyldiaminobutyrate + CoA (R06978, EC 2.3.1.178). Catalysed by L-2,4-diaminobutyric acid acetyltransferase: ectA (KDW95_15065).
(5) N(gamma)-Acetyldiaminobutyrate <=> Ectoine. Reaction R06979.

[Reaction sequence 5]
(1) beta-D-Glucose 6-phosphate <=> D-Glucono-1,5-lactone 6-phosphate. beta-D-Glucose 6-phosphate + NADP+ <=> D-Glucono-1,5-lactone 6-phosphate + NADPH + H+ (R02736, EC 1.1.1.363, 1.1.1.49). Catalysed by glucose-6-phosphate 1-dehydrogenase: zwf (KDW95_04030).
(2) D-Glucono-1,5-lactone 6-phosphate <=> 6-Phospho-D-gluconate. D-Glucono-1,5-lactone 6-phosphate + H2O <=> 6-Phospho-D-gluconate (R02035, EC 3.1.1.31). Catalysed by 6-phosphogluconolactonase: pgl (KDW95_04025).
(3) 6-Phospho-D-gluconate <=> 2-Dehydro-3-deoxy-6-phospho-D-gluconate. 6-Phospho-D-gluconate <=> 2-Dehydro-3-deoxy-6-phospho-D-gluconate + H2O (R02036, EC 4.2.1.12). Catalysed by phosphogluconate dehydratase: edd (KDW95_04390).
(4) 2-Dehydro-3-deoxy-6-phospho-D-gluconate <=> D-Glyceraldehyde 3-phosphate + Pyruvate (R05605, EC 4.1.2.14). Catalysed by 2-dehydro-3-deoxyphosphogluconate aldolase / (4S)-4-hydroxy-2-oxoglutarate aldolase: KDW95_04020.

[Reaction sequence 6]
(1) Catechol <=> cis,cis-Muconate. Catechol + Oxygen <=> cis,cis-Muconate (R00817, EC 1.13.11.1). Catalysed by catechol 1,2-dioxygenase: catA (KDW95_03765), catA (KDW95_07430).
(2) cis,cis-Muconate <=> (S)-5-Oxo-2,5-dihydrofuran-2-acetate (R06989, EC 5.5.1.1). Catalysed by muconate cycloisomerase: KDW95_07440.
(3) (S)-5-Oxo-2,5-dihydrofuran-2-acetate <=> 2-Oxo-2,3-dihydrofuran-5-acetate (R06990, EC 5.3.3.4). Catalysed by muconolactone D-isomerase: catC (KDW95_07435).
(4) 2-Oxo-2,3-dihydrofuran-5-acetate <=> 3-Oxoadipate. 2-Oxo-2,3-dihydrofuran-5-acetate + H2O <=> 3-Oxoadipate (R02991, EC 3.1.1.24). Catalysed by 3-oxoadipate enol-lactonase / 4-carboxymuconolactone decarboxylase: pcaD (KDW95_12440).

[Reaction sequence 7]
(1) Anthranilate <=> Catechol. Anthranilate + Oxygen + NADH + H+ <=> Catechol + Ammonia + CO2 + NAD+ (R00823, EC 1.14.12.1). Catalysed by anthranilate 1,2-dioxygenase (deaminating, decarboxylating) large subunit: antA (KDW95_11290); anthranilate 1,2-dioxygenase (deaminating, decarboxylating) small subunit: antB (KDW95_11285); anthranilate 1,2-dioxygenase reductase component: antC (KDW95_11280). Alternatively: Anthranilate + Oxygen + NADPH + H+ <=> Catechol + Ammonia + CO2 + NADP+ (R00825, EC 1.14.12.1). Catalysed by anthranilate 1,2-dioxygenase (deaminating, decarboxylating) large subunit: antA; anthranilate 1,2-dioxygenase (deaminating, decarboxylating) small subunit: antB; anthranilate 1,2-dioxygenase reductase component: antC.

[Reaction sequence 8]
(1) Acetyl-CoA <=> Acetyl phosphate. Acetyl-CoA + Orthophosphate <=> CoA + Acetyl phosphate (R00230, EC 2.3.1.8). Catalysed by phosphate acetyltransferase: KDW95_19230, KDW95_21660.
(2) Acetyl phosphate <=> Acetate. ATP + Acetate <=> ADP + Acetyl phosphate (R00315, EC 2.7.2.1). Catalysed by acetate kinase: KDW95_21655.

[Reaction sequence 9 (genes listed for only part of it)]
(1) S,S-Dimethyl-beta-propiothetin <=> Dimethyl sulfide + 3-Hydroxypropanoate. Reaction R13452.
(2) 3-Hydroxypropanoate <=> 3-Oxopropanoate. Reaction R13457.
(3) 3-Oxopropanoate <=> Acetyl-CoA. 3-Oxopropanoate + CoA + NAD+ <=> Acetyl-CoA + CO2 + NADH + H+ (R00705, EC 1.2.1.18, 1.2.1.27). Catalysed by malonate-semialdehyde dehydrogenase (acetylating) / methylmalonate-semialdehyde dehydrogenase: KDW95_05700. Alternatively: 3-Oxopropanoate + CoA + NADP+ <=> Acetyl-CoA + CO2 + NADPH + H+ (R00706, EC 1.2.1.18). Catalysed by malonate-semialdehyde dehydrogenase (acetylating) / methylmalonate-semialdehyde dehydrogenase: KDW95_05700.

[Reaction sequence 10 (genes listed for only part of it)]
(1) CO2 + D-Ribulose 1,5-bisphosphate <=> 3-Phospho-D-glycerate. Reaction R00024.
(2) 3-Phospho-D-glycerate <=> 3-Phospho-D-glyceroyl phosphate. ATP + 3-Phospho-D-glycerate <=> ADP + 3-Phospho-D-glyceroyl phosphate (R01512, EC 2.7.2.3). Catalysed by phosphoglycerate kinase: KDW95_14730.
(3) 3-Phospho-D-glyceroyl phosphate <=> D-Glyceraldehyde 3-phosphate. D-Glyceraldehyde 3-phosphate + Orthophosphate + NAD+ <=> 3-Phospho-D-glyceroyl phosphate + NADH + H+ (R01061, EC 1.2.1.12). Catalysed by glyceraldehyde 3-phosphate dehydrogenase (phosphorylating): gap (KDW95_04395), KDW95_08430.
(4) D-Glyceraldehyde 3-phosphate <=> Glycerone phosphate (R01015, EC 5.3.1.1). Catalysed by triosephosphate isomerase (TIM): tpiA (KDW95_16540).
(5) D-Glyceraldehyde 3-phosphate + Glycerone phosphate <=> D-Fructose 1,6-bisphosphate. D-Fructose 1,6-bisphosphate <=> Glycerone phosphate + D-Glyceraldehyde 3-phosphate (R01068, EC 4.1.2.13). Catalysed by fructose-bisphosphate aldolase, class II: fba (KDW95_14725).
(6) D-Fructose 1,6-bisphosphate <=> D-Fructose 6-phosphate. D-Fructose 1,6-bisphosphate + H2O <=> D-Fructose 6-phosphate + Orthophosphate (R00762, EC 3.1.3.11). Catalysed by fructose-1,6-bisphosphatase I: KDW95_10580.
(7) D-Fructose 6-phosphate + D-Glyceraldehyde 3-phosphate <=> D-Erythrose 4-phosphate + D-Xylulose 5-phosphate. Reaction R01067 (KDW95_20865), as in step 1 of reaction sequence 3.
(8) D-Erythrose 4-phosphate + Glycerone phosphate <=> Sedoheptulose 1,7-bisphosphate. Sedoheptulose 1,7-bisphosphate <=> Glycerone phosphate + D-Erythrose 4-phosphate (R01829, EC 4.1.2.13). Catalysed by fructose-bisphosphate aldolase, class II: fba.
(9) From the product of step 7: D-Erythrose 4-phosphate + D-Fructose 6-phosphate <=> Sedoheptulose 7-phosphate + D-Glyceraldehyde 3-phosphate. Reaction R08575 (tal), as in step 2 of reaction sequence 3.
(10) From the product of step 8: Sedoheptulose 1,7-bisphosphate <=> Sedoheptulose 7-phosphate. Reaction R01845.
(11) Sedoheptulose 7-phosphate + D-Glyceraldehyde 3-phosphate <=> D-Ribose 5-phosphate + D-Xylulose 5-phosphate. Reaction R01641 (KDW95_20865), as in step 3 of reaction sequence 3.
(12) D-Ribose 5-phosphate <=> D-Ribulose 5-phosphate. Reaction R01056 (rpiA), as in step 5 of reaction sequence 3.
(13) From the product of step 11: D-Xylulose 5-phosphate <=> D-Ribulose 5-phosphate. Reaction R01529 (rpe), as in step 4 of reaction sequence 3.
(14) D-Ribulose 5-phosphate <=> D-Ribulose 1,5-bisphosphate. Reaction R01523.

[Reaction sequence 11 (genes listed for only part of it)]
(1) beta-D-Glucose 6-phosphate <=> D-Glucono-1,5-lactone 6-phosphate. Reaction R02736 (zwf), as in step 1 of reaction sequence 5. Alternatively: beta-D-Glucose 6-phosphate + NAD+ <=> D-Glucono-1,5-lactone 6-phosphate + NADH + H+ (R10907, EC 1.1.1.363). Catalysed by glucose-6-phosphate 1-dehydrogenase: zwf.
(2) D-Glucono-1,5-lactone 6-phosphate <=> 6-Phospho-D-gluconate. Reaction R02035 (pgl), as in step 2 of reaction sequence 5.
(3) 6-Phospho-D-gluconate <=> D-Ribulose 5-phosphate. Reaction R01528 or R10221.
(4) D-Ribulose 5-phosphate <=> D-Xylulose 5-phosphate. Reaction R01529 (rpe), as in step 4 of reaction sequence 3.
(5) From the product of step 3: D-Ribulose 5-phosphate <=> D-Ribose 5-phosphate. Reaction R01056 (rpiA), as in step 5 of reaction sequence 3.
(6) D-Ribose 5-phosphate + D-Xylulose 5-phosphate <=> Sedoheptulose 7-phosphate + D-Glyceraldehyde 3-phosphate. Reaction R01641 (KDW95_20865), as in step 3 of reaction sequence 3.
(7) Sedoheptulose 7-phosphate + D-Glyceraldehyde 3-phosphate <=> D-Erythrose 4-phosphate + D-Fructose 6-phosphate. Reaction R08575 (tal), as in step 2 of reaction sequence 3.
(8) D-Erythrose 4-phosphate + D-Xylulose 5-phosphate <=> D-Fructose 6-phosphate + D-Glyceraldehyde 3-phosphate. Reaction R01067 (KDW95_20865), as in step 1 of reaction sequence 3.
(9) D-Fructose 6-phosphate <=> alpha-D-Glucose 6-phosphate. alpha-D-Glucose 6-phosphate <=> D-Fructose 6-phosphate (R13199, EC 5.3.1.9). Catalysed by glucose-6-phosphate isomerase: pgi (KDW95_02075), pgi (KDW95_02660).
(10) alpha-D-Glucose 6-phosphate <=> beta-D-Glucose 6-phosphate (R02739, EC 5.3.1.9). Catalysed by glucose-6-phosphate isomerase: pgi.

[Reaction sequence 12 (genes listed for only part of it)]
(1) Acetyl-CoA <=> Pyruvate. Reaction R01196 or R10866.
(2) Pyruvate <=> Phosphoenolpyruvate. ATP + Pyruvate + H2O <=> AMP + Phosphoenolpyruvate + Orthophosphate (R00199, EC 2.7.9.2). Catalysed by pyruvate, water dikinase: ppsA (KDW95_07775).
(3) Phosphoenolpyruvate <=> Oxaloacetate. Orthophosphate + Oxaloacetate <=> H2O + Phosphoenolpyruvate + CO2 (R00345, EC 4.1.1.31). Catalysed by phosphoenolpyruvate carboxylase: ppc (KDW95_21630).
- Alternative to steps 2-3: Pyruvate <=> Oxaloacetate. ATP + Pyruvate + HCO3- <=> ADP + Orthophosphate + Oxaloacetate (R00344, EC 6.4.1.1). Catalysed by pyruvate carboxylase subunit A: KDW95_13875; pyruvate carboxylase subunit B: oadA (KDW95_13880).
(4) Oxaloacetate <=> (S)-Malate. Reaction R00342 (KDW95_07635), as in step 8 of reaction sequence 2.
(5) (S)-Malate <=> Fumarate. Reaction R01082 (KDW95_10120, KDW95_20450), as in step 7 of reaction sequence 2.
(6) Fumarate <=> Succinate. Reaction R02164 (KDW95_09000, KDW95_08995, sdhC, sdhD), as in step 6 of reaction sequence 2.
(7) Succinate <=> Succinyl-CoA. ATP + Succinate + CoA <=> ADP + Orthophosphate + Succinyl-CoA (R00405, EC 6.2.1.5). Catalysed by succinyl-CoA synthetase alpha subunit: sucD (KDW95_08970); succinyl-CoA synthetase beta subunit: sucC (KDW95_08975).
(8) Succinyl-CoA <=> 2-Oxoglutarate. Reaction R01197.
(9) 2-Oxoglutarate <=> Isocitrate. Isocitrate + NADP+ <=> 2-Oxoglutarate + CO2 + NADPH + H+ (R00267, EC 1.1.1.42). Catalysed by isocitrate dehydrogenase: icd (KDW95_05970), KDW95_15230.
(10) Isocitrate <=> cis-Aconitate. Isocitrate <=> cis-Aconitate + H2O (R01900, EC 4.2.1.3). Catalysed by aconitate hydratase: acnA; aconitate hydratase 2 / 2-methylisocitrate dehydratase: acnB.
(11) cis-Aconitate <=> Citrate. Citrate <=> cis-Aconitate + H2O (R01325, EC 4.2.1.3). Catalysed by aconitate hydratase: acnA; aconitate hydratase 2 / 2-methylisocitrate dehydratase: acnB.
(12) Citrate <=> (3S)-Citryl-CoA. Reaction R01322.
(13) (3S)-Citryl-CoA <=> Oxaloacetate + Acetyl-CoA. Reaction R00354.

[Reaction sequence 13 (genes listed for only part of it)]
(1) L-Lysine <=> 5-Aminopentanamide. Reaction R00449.
(2) 5-Aminopentanamide <=> 5-Aminopentanoate. Reaction R02273.
(3) 5-Aminopentanoate <=> 5-Oxopentanoate. 5-Aminopentanoate + 2-Oxoglutarate <=> 5-Oxopentanoate + L-Glutamate (R02274, EC 2.6.1.48). Catalysed by 4-aminobutyrate aminotransferase / (S)-3-amino-2-methylpropionate transaminase / 5-aminovalerate transaminase: gabT (KDW95_08240).
(4) 5-Oxopentanoate <=> Glutarate. 5-Oxopentanoate + NAD+ + H2O <=> Glutarate + NADH + H+ (R02401, EC 1.2.1.20). Catalysed by succinate-semialdehyde dehydrogenase / glutarate-semialdehyde dehydrogenase: KDW95_01010, KDW95_02295, KDW95_18015.
(5) Glutarate + 2-Oxoglutarate <=> (S)-2-Hydroxyglutarate + Succinate. Glutarate + 2-Oxoglutarate + Oxygen <=> (S)-2-Hydroxyglutarate + Succinate + CO2 (R12216, EC 1.14.11.64). Catalysed by glutarate dioxygenase: csiD (KDW95_00995).
(6) (S)-2-Hydroxyglutarate <=> 2-Oxoglutarate. (S)-2-Hydroxyglutarate + Quinone <=> 2-Oxoglutarate + Hydroquinone (R12217, EC 1.1.5.13). Catalysed by (S)-2-hydroxyglutarate dehydrogenase: lhgO (KDW95_00990), lhgO (KDW95_05870).
(7) From the product of step 4: Glutarate <=> Glutaryl-CoA. Reaction R13035.
(8) Glutaryl-CoA <=> Crotonoyl-CoA. Glutaryl-CoA + Electron-transferring flavoprotein <=> Crotonoyl-CoA + Reduced electron-transferring flavoprotein + CO2 (R02488, EC 1.3.8.6). Catalysed by glutaryl-CoA dehydrogenase: KDW95_00315.
(9) Crotonoyl-CoA <=> (S)-3-Hydroxybutanoyl-CoA. (S)-3-Hydroxybutanoyl-CoA <=> Crotonoyl-CoA + H2O (R03026, EC 4.2.1.17). Catalysed by enoyl-CoA hydratase: KDW95_00910, KDW95_19685; 3-hydroxyacyl-CoA dehydrogenase / enoyl-CoA hydratase / 3-hydroxybutyryl-CoA epimerase / enoyl-CoA isomerase: fadB (KDW95_03210), fadB (KDW95_12355).
(10) (S)-3-Hydroxybutanoyl-CoA <=> Acetoacetyl-CoA. (S)-3-Hydroxybutanoyl-CoA + NAD+ <=> Acetoacetyl-CoA + NADH + H+ (R01975, EC 1.1.1.35). Catalysed by 3-hydroxyacyl-CoA dehydrogenase / enoyl-CoA hydratase / 3-hydroxybutyryl-CoA epimerase / enoyl-CoA isomerase: fadB.
(11) Acetoacetyl-CoA <=> Acetyl-CoA. 2 Acetyl-CoA <=> CoA + Acetoacetyl-CoA (R00238, EC 2.3.1.9). Catalysed by acetyl-CoA C-acetyltransferase: KDW95_01025, KDW95_01165, KDW95_01185, bktB (KDW95_01260), bktB (KDW95_01500), KDW95_01630, KDW95_05110, bktB (KDW95_05655), KDW95_09555, KDW95_16655.

[Reaction sequence 14 (genes listed for only part of it)]
(1) Glycine <=> L-Serine. 5,10-Methylenetetrahydrofolate + Glycine + H2O <=> Tetrahydrofolate + L-Serine (R00945, EC 2.1.2.1). Catalysed by glycine hydroxymethyltransferase: KDW95_02790, KDW95_13125, KDW95_13240, KDW95_14285, KDW95_16170.
(2) L-Serine <=> Hydroxypyruvate. L-Serine + Glyoxylate <=> Hydroxypyruvate + Glycine (R00588, EC 2.6.1.45). Catalysed by alanine-glyoxylate transaminase / serine-glyoxylate transaminase / serine-pyruvate transaminase: KDW95_21210.
(3) Hydroxypyruvate <=> D-Glycerate. D-Glycerate + NAD+ <=> Hydroxypyruvate + NADH + H+ (R01388, EC 1.1.1.29, 1.1.1.81). Catalysed by glycerate dehydrogenase: KDW95_08645, KDW95_20900, KDW95_22665; glyoxylate/hydroxypyruvate reductase: KDW95_09720.
(4) D-Glycerate <=> 2-Phospho-D-glycerate. D-Glycerate + ATP <=> 2-Phospho-D-glycerate + ADP (R08572, EC 2.7.1.165). Catalysed by glycerate 2-kinase: KDW95_23230.
(5) 2-Phospho-D-glycerate <=> Phosphoenolpyruvate. 2-Phospho-D-glycerate <=> Phosphoenolpyruvate + H2O (R00658, EC 4.2.1.11). Catalysed by enolase 1/2/3: eno (KDW95_02445), eno (KDW95_13335).
(6) Phosphoenolpyruvate <=> Oxaloacetate. Reaction R00345 (ppc), as in step 3 of reaction sequence 12.
(7) Oxaloacetate <=> (S)-Malate. Reaction R00342 (KDW95_07635), as in step 8 of reaction sequence 2.
(8) (S)-Malate <=> L-Malyl-CoA. Reaction R01256.
(9) L-Malyl-CoA <=> Glyoxylate. Reaction R00473.
(10) Glyoxylate <=> Glycine. Reaction R00588 (KDW95_21210), as in step 2 of reaction sequence 14.

[Reaction sequence 15]
(1) 5-Amino-6-(1-D-ribitylamino)uracil <=> 5-Amino-5-(4-hydroxybenzyl)-6-(D-ribitylimino)-5,6-dihydrouracil. 5-Amino-6-(1-D-ribitylamino)uracil + L-Tyrosine + S-Adenosyl-L-methionine <=> 5-Amino-5-(4-hydroxybenzyl)-6-(D-ribitylimino)-5,6-dihydrouracil + Iminoglycine + L-Methionine + 5'-Deoxyadenosine (R12161, EC 2.5.1.147). Catalysed by FO synthase: cofH (KDW95_12775), cofG (KDW95_12780).
(2) 5-Amino-5-(4-hydroxybenzyl)-6-(D-ribitylimino)-5,6-dihydrouracil <=> 7,8-Didemethyl-8-hydroxy-5-deazariboflavin. 5-Amino-5-(4-hydroxybenzyl)-6-(D-ribitylimino)-5,6-dihydrouracil + S-Adenosyl-L-methionine <=> 7,8-Didemethyl-8-hydroxy-5-deazariboflavin + Ammonia + L-Methionine + 5'-Deoxyadenosine (R12162, EC 4.3.1.32). Catalysed by FO synthase: cofH, cofG.
(3) New starting compound: (2S)-2-Phospholactate <=> (2S)-Lactyl-2-diphospho-5'-guanosine. (2S)-2-Phospholactate + GTP <=> (2S)-Lactyl-2-diphospho-5'-guanosine + Diphosphate (R09397, EC 2.7.7.68). Catalysed by 2-phospho-L-lactate/phosphoenolpyruvate guanylyltransferase: cofC (KDW95_12765).
(4) (2S)-Lactyl-2-diphospho-5'-guanosine + 7,8-Didemethyl-8-hydroxy-5-deazariboflavin <=> Coenzyme F420-0. 7,8-Didemethyl-8-hydroxy-5-deazariboflavin + (2S)-Lactyl-2-diphospho-5'-guanosine <=> Coenzyme F420-0 + GMP (R09398, EC 2.7.8.28). Catalysed by LPPG:FO 2-phospho-L-lactate transferase: KDW95_12770.
(5) Coenzyme F420-0 <=> Coenzyme F420-1. Coenzyme F420-0 + GTP + L-Glutamate <=> Coenzyme F420-1 + GDP + Orthophosphate (R09399, EC 6.3.2.31). Catalysed by coenzyme F420-0:L-glutamate ligase / coenzyme F420-1:gamma-L-glutamate ligase: cofE (KDW95_12760).
(6) Coenzyme F420-1 <=> Coenzyme F420. Coenzyme F420-1 + GTP + L-Glutamate <=> Coenzyme F420 + GDP + Orthophosphate (R09400, EC 6.3.2.34). Catalysed by coenzyme F420-0:L-glutamate ligase / coenzyme F420-1:gamma-L-glutamate ligase: cofE.

[Reaction sequence 16 (genes listed for only part of it)]
(1) S,S-Dimethyl-beta-propiothetin <=> 3-(Methylthio)propanoate. Reaction R10333.
(2) 3-(Methylthio)propanoate <=> 3-(Methylthio)propanoyl-CoA. ATP + 3-(Methylthio)propanoate + CoA <=> AMP + Diphosphate + 3-(Methylthio)propanoyl-CoA (R10820, EC 6.2.1.44). Catalysed by 3-(methylthio)propionyl---CoA ligase: KDW95_00530.
(3) 3-(Methylthio)propanoyl-CoA <=> 3-(Methylthio)acryloyl-CoA. 3-(Methylthio)propanoyl-CoA + Acceptor <=> 3-(Methylthio)acryloyl-CoA + Reduced acceptor (R11130, EC 1.3.99.41). Catalysed by 3-(methylsulfanyl)propanoyl-CoA dehydrogenase: KDW95_05650, KDW95_12385.
(4) 3-(Methylthio)acryloyl-CoA <=> Methanethiol + Acetaldehyde. Reaction R10936.

[Further reactions]
- Acetyl-CoA <=> Malonyl-CoA. ATP + Acetyl-CoA + HCO3- <=> ADP + Orthophosphate + Malonyl-CoA (R00742, EC 6.4.1.2). Catalysed by acetyl-CoA carboxylase, biotin carboxylase subunit: accC (KDW95_21760); acetyl-CoA carboxylase carboxyl transferase subunit alpha: accA (KDW95_13350); acetyl-CoA carboxylase carboxyl transferase subunit beta: KDW95_06290; acetyl-CoA carboxylase biotin carboxyl carrier protein: KDW95_21765.
- 3-Hydroxypropionyl-CoA <=> Propenoyl-CoA. 3-Hydroxypropionyl-CoA <=> Propenoyl-CoA + H2O (R03045, EC 4.2.1.17). Catalysed by enoyl-CoA hydratase: KDW95_00910, KDW95_19685; 3-hydroxyacyl-CoA dehydrogenase / enoyl-CoA hydratase / 3-hydroxybutyryl-CoA epimerase / enoyl-CoA isomerase: fadB.
- 4-Hydroxy-2-oxopentanoate <=> Pyruvate + Acetaldehyde. Acetaldehyde + Pyruvate <=> 4-Hydroxy-2-oxopentanoate (R00750, EC 4.1.3.39). Catalysed by 4-hydroxy 2-oxovalerate aldolase: dmpG (KDW95_22755); 4-hydroxy-2-oxovalerate/4-hydroxy-2-oxohexanoate aldolase: dmpG (KDW95_00755).
- Acetaldehyde <=> Acetyl-CoA. Acetaldehyde + CoA + NAD+ <=> Acetyl-CoA + NADH + H+ (R00228, EC 1.2.1.10). Catalysed by acetaldehyde dehydrogenase: KDW95_22760; acetaldehyde/propanal dehydrogenase: KDW95_00760.
- 4-Hydroxy-2-oxohexanoic acid <=> Pyruvate + Propanal. Propanal + Pyruvate <=> 4-Hydroxy-2-oxohexanoic acid (R05298, EC 4.1.3.43). Catalysed by 4-hydroxy-2-oxovalerate/4-hydroxy-2-oxohexanoate aldolase: dmpG.
- Propanal <=> Propanoyl-CoA. Propanal + NAD+ + CoA <=> Propanoyl-CoA + NADH + H+ (R09097, EC 1.2.1.87). Catalysed by acetaldehyde/propanal dehydrogenase: KDW95_00760.
- Acetoacetyl-CoA <=> (R)-3-Hydroxybutanoyl-CoA. (R)-3-Hydroxybutanoyl-CoA + NADP+ <=> Acetoacetyl-CoA + NADPH + H+ (R01977, EC 1.1.1.36). Catalysed by acetoacetyl-CoA reductase: phbB (KDW95_10720).
- (R)-3-Hydroxybutanoyl-CoA <=> Crotonoyl-CoA. (R)-3-Hydroxybutanoyl-CoA <=> Crotonoyl-CoA + H2O (R03027, EC 4.2.1.55). Catalysed by 3-hydroxybutyryl-CoA dehydratase: KDW95_07515.
- Oxaloacetate + Acetyl-CoA <=> Citrate. Citrate + CoA <=> Acetyl-CoA + H2O + Oxaloacetate (R00351, EC 2.3.3.1, 2.3.3.5). Catalysed by citrate synthase: gltA (KDW95_00185), gltA (KDW95_09015); 2-methylcitrate synthase: prpC.
- Isocitrate <=> Oxalosuccinate. Isocitrate + NADP+ <=> Oxalosuccinate + NADPH + H+ (R01899, EC 1.1.1.42). Catalysed by isocitrate dehydrogenase: icd, KDW95_15230.
- Oxalosuccinate <=> 2-Oxoglutarate. Oxalosuccinate <=> 2-Oxoglutarate + CO2 (R00268, EC 1.1.1.42). Catalysed by isocitrate dehydrogenase: icd, KDW95_15230.
- 2-Oxoglutarate <=> L-Glutamate. L-Glutamate + NADP+ + H2O <=> 2-Oxoglutarate + Ammonia + NADPH + H+ (R00248, EC 1.4.1.13). Catalysed by glutamate synthase (NADPH) large chain: gltB (KDW95_14345); glutamate synthase (NADPH) small chain: KDW95_14340.
- Delta1-Piperideine-2-carboxylate <=> L-Pipecolate. L-Pipecolate + NADP+ <=> Delta1-Piperideine-2-carboxylate + NADPH + H+ (R02203, EC 1.5.1.1). Catalysed by 1-piperideine-2-carboxylate/1-pyrroline-2-carboxylate reductase [NAD(P)H]: KDW95_19460.
- 5-Carboxy-2-pentenoyl-CoA <=> (3S)-3-Hydroxyadipyl-CoA. 5-Carboxy-2-pentenoyl-CoA + H2O <=> (3S)-3-Hydroxyadipyl-CoA (R06942, EC 4.2.1.17). Catalysed by enoyl-CoA hydratase: KDW95_00910, KDW95_19685; 3-hydroxyacyl-CoA dehydrogenase / enoyl-CoA hydratase / 3-hydroxybutyryl-CoA epimerase / enoyl-CoA isomerase: fadB.
- (3S)-3-Hydroxyadipyl-CoA <=> 3-Oxoadipyl-CoA. (3S)-3-Hydroxyadipyl-CoA + NAD+ <=> 3-Oxoadipyl-CoA + NADH + H+ (R06941, EC 1.1.1.35). Catalysed by 3-hydroxyacyl-CoA dehydrogenase / enoyl-CoA hydratase / 3-hydroxybutyryl-CoA epimerase / enoyl-CoA isomerase: fadB.
- 3-Oxoadipyl-CoA <=> Succinyl-CoA. Succinyl-CoA + Acetyl-CoA <=> CoA + 3-Oxoadipyl-CoA (R00829, EC 2.3.1.174). Catalysed by 3-oxoadipyl-CoA thiolase: pcaF (KDW95_12470).
- Acetate <=> Acetyl-CoA. ATP + Acetate + CoA <=> AMP + Diphosphate + Acetyl-CoA (R00235, EC 6.2.1.1). Catalysed by acetyl-CoA synthetase: KDW95_03600, acs (KDW95_12005).
- 10-Formyltetrahydrofolate <=> 5,10-Methenyltetrahydrofolate. 5,10-Methenyltetrahydrofolate + H2O <=> 10-Formyltetrahydrofolate + H+ (R01655, EC 3.5.4.9). Catalysed by methylenetetrahydrofolate dehydrogenase (NADP+) / methenyltetrahydrofolate cyclohydrolase: folD (KDW95_04800), folD (KDW95_10655), folD (KDW95_13030), folD (KDW95_18105), folD (KDW95_20665).
- 5,10-Methenyltetrahydrofolate <=> 5,10-Methylenetetrahydrofolate. 5,10-Methylenetetrahydrofolate + NADP+ <=> 5,10-Methenyltetrahydrofolate + NADPH (R01220, EC 1.5.1.5). Catalysed by methylenetetrahydrofolate dehydrogenase (NADP+) / methenyltetrahydrofolate cyclohydrolase: folD.
- 5-Aminopentanal <=> 5-Aminopentanoate. 5-Aminopentanal + NAD+ + H2O <=> 5-Aminopentanoate + NADH + H+ (R12215, EC 1.2.1.19). Catalysed by aminobutyraldehyde dehydrogenase: KDW95_05530.
- (2R)-3-Sulfolactate <=> 3-Sulfopyruvate. (2R)-3-Sulfolactate + NAD+ <=> 3-Sulfopyruvate + NADH + H+ (R07136, EC 1.1.1.37). Catalysed by malate dehydrogenase: KDW95_07635.
- Cyclohexane-1-carbonyl-CoA <=> Cyclohex-1-ene-1-carbonyl-CoA. Cyclohexane-1-carbonyl-CoA + Acceptor <=> Cyclohex-1-ene-1-carbonyl-CoA + Reduced acceptor (R05619, EC 1.3.-.-). Catalysed by cyclohexanecarboxyl-CoA dehydrogenase: aliB (KDW95_19665).
- D-Fructose 6-phosphate <=> D-Fructose 1,6-bisphosphate. ATP + D-Fructose 6-phosphate <=> ADP + D-Fructose 1,6-bisphosphate (R00756, EC 2.7.1.11). Catalysed by 6-phosphofructokinase 1: pfkA (KDW95_19120).
- Oxaloacetate <=> Phosphoenolpyruvate. ATP + Oxaloacetate <=> ADP + Phosphoenolpyruvate + CO2 (R00341, EC 4.1.1.49). Catalysed by phosphoenolpyruvate carboxykinase (ATP): KDW95_17140.
- (S)-Malate <=> Pyruvate + CO2. (S)-Malate + NADP+ <=> Pyruvate + CO2 + NADPH + H+ (R00216, EC 1.1.1.40). Catalysed by malate dehydrogenase (oxaloacetate-decarboxylating)(NADP+): KDW95_14390.
- Sulfate <=> Adenylyl sulfate. ATP + Sulfate <=> Diphosphate + Adenylyl sulfate (R00529, EC 2.7.7.4). Catalysed by sulfate adenylyltransferase subunit 1: cysN (KDW95_09820); sulfate adenylyltransferase subunit 2: cysD (KDW95_09815).
- Nitrite <=> Nitric oxide. Nitric oxide + H2O + Ferricytochrome c <=> Nitrite + Ferrocytochrome c + H+ (R00783, EC 1.7.2.1). Catalysed by nitrite reductase (NO-forming): nirK (KDW95_05065).
- Nitrite <=> Nitric oxide. Nitric oxide + H2O + Oxidized azurin <=> Nitrite + Reduced azurin + H+ (R00785, EC 1.7.2.1). Catalysed by nitrite reductase (NO-forming): nirK.
- Nitrite <=> Ammonia. Ammonia + 3 NAD+ + 2 H2O <=> Nitrite + 3 NADH + 3 H+ (R00787, EC 1.7.1.15). Catalysed by nitrite reductase (NADH) large subunit: nirB (KDW95_08070); nitrite reductase (NADH) small subunit: nirD (KDW95_08075).
- Thiosulfate <=> Sulfate. Thiosulfate + 5 H2O + 8 Ferricytochrome c <=> 2 Sulfate + 8 Ferrocytochrome c + 10 H+ (R10151). Catalysed by sulfur-oxidizing protein SoxZ: KDW95_21645.
- Acetaldehyde <=> Acetate. Acetaldehyde + NAD+ + H2O <=> Acetate + NADH + H+ (R00710, EC 1.2.1.3). Catalysed by aldehyde dehydrogenase (NAD+): KDW95_04655, KDW95_15460, KDW95_20940.
- Acetaldehyde <=> Acetate. Acetaldehyde + NADP+ + H2O <=> Acetate + NADPH + H+ (R00711, EC 1.2.1.-). Catalysed by aldehyde dehydrogenase: KDW95_07095.
- Glycolaldehyde <=> Glycolate. Glycolaldehyde + NAD+ + H2O <=> Glycolate + NADH + H+ (R01333, EC 1.2.1.21). Catalysed by lactaldehyde dehydrogenase / glycolaldehyde dehydrogenase: aldA (KDW95_21905).
- Glycolate <=> Glyoxylate. Glycolate + NADP+ <=> Glyoxylate + NADPH + H+ (R00465, EC 1.1.1.79). Catalysed by glyoxylate/hydroxypyruvate reductase: KDW95_09720.
- Glycolate <=> Glyoxylate. Glycolate + Oxygen <=> Glyoxylate + Hydrogen peroxide (R00475, EC 1.1.3.15). Catalysed by glycolate dehydrogenase FAD-linked subunit: KDW95_06130; glycolate dehydrogenase FAD-binding subunit: glcE (KDW95_06125); glycolate dehydrogenase iron-sulfur subunit: glcF (KDW95_06120).
- Glycolate <=> Glyoxylate. Glycolate + Acceptor <=> Glyoxylate + Reduced acceptor (R00476, EC 1.1.99.14). Catalysed by glycolate dehydrogenase FAD-linked subunit: KDW95_06130; glycolate dehydrogenase FAD-binding subunit: glcE; glycolate dehydrogenase iron-sulfur subunit: glcF.
- Glycolate <=> Glyoxylate. Glycolate + NAD+ <=> Glyoxylate + NADH + H+ (R00717, EC 1.1.1.29). Catalysed by glycerate dehydrogenase: KDW95_08645, KDW95_20900, KDW95_22665.
- Fumarate + Acetoacetate <=> 4-Fumarylacetoacetate. Acetoacetate + Fumarate <=> 4-Fumarylacetoacetate + H2O (R01364, EC 3.7.1.2). Catalysed by fumarylacetoacetase: fahA (KDW95_02935).
- (S)-Malate <=> Glyoxylate. (S)-Malate + CoA <=> Acetyl-CoA + H2O + Glyoxylate (R00472, EC 2.3.3.9). Catalysed by malate synthase: KDW95_06140, KDW95_14505.
- Pyruvate <=> Phosphoenolpyruvate. ATP + Pyruvate <=> ADP + Phosphoenolpyruvate (R00200, EC 2.7.1.40). Catalysed by pyruvate kinase: pyk (KDW95_04400), pyk (KDW95_23220).

This pathway is Microbial metabolism in diverse environments - Marinobacterium rhizophilum.
KEGG pathway mrz01120
Class: Pathway map
